One subsystem of Automatically generated from KEGG database (eljungqvist/eciGEL), a genome-scale metabolic model of an organism or community that the file does not name: 3 reactions and 3 genes.

1. L-ascorbate:oxygen oxidoreductase, EC 1.10.3.3
   Oxygen + 2 Ascorbate + 2 H+ + 0.665562 prot_AKU27449.1 → 2 H2O + 2 Dehydroascorbate  (cytosol)
   Genes: IB49_14805
   Note: Included by getKEGGModelForOrganism (using HMMs)

2. D-Glucuronolactone:NAD+ oxidoreductase, EC 1.2.1.3
   2 H2O + NAD+ + D-Glucuronolactone + 0.0112084 prot_AKU26059.1 → NADH + 3 H+ + D-Glucarate  (cytosol)
   Genes: IB49_05715
   Note: Included by getKEGGModelForOrganism (using HMMs)

3. D-galactaro-1,4-lactone lyase (ring-opening), EC 5.5.1.27
   D-Galactaro-1,4-lactone + 0.352529 prot_AKU26709.1 → 5-Dehydro-4-deoxy-D-glucarate  (cytosol)
   Genes: IB49_09890
   Note: Included by getKEGGModelForOrganism (using HMMs)

Genes: IB49_14805, IB49_05715, IB49_09890

Subsystem: Ascorbate and aldarate metabolism